AGORA2 Streptococcus pneumoniae PCS8106: Purine synthesis
Organism: Streptococcus pneumoniae PCS8106
11 reactions and 9 genes.

- N6-(1,2-Dicarboxyethyl)-AMP <-> AMP + Fumarate in the cytosol. adenylsuccinate lyase (EC 4.3.2.2), encoded by PCS8106_RS07385. Rhea 16856; KEGG R01083; MetaNetX MNXR95493.
- (S)-2-[5-Amino-1-(5-phospho-D-ribosyl)imidazole-4-carboxamido]succinate <-> 5-Amino-1-(5-Phospho-D-ribosyl)imidazole-4-carboxamide + Fumarate in the cytosol. adenylosuccinate lyase (EC 4.3.2.2), encoded by PCS8106_RS07385. MetaNetX MNXR95494.
- 10-Formyltetrahydrofolate + 5-Amino-1-(5-Phospho-D-ribosyl)imidazole-4-carboxamide <-> 5-Formamido-1-(5-phospho-D-ribosyl)imidazole-4-carboxamide + 5,6,7,8-Tetrahydrofolate in the cytosol. Phosphoribosylaminoimidazolecarboxamide Formyltransferase (EC 2.1.2.3), encoded by 1159081.3.1777_12.peg. Rhea 22195; KEGG R04560; MetaNetX MNXR95639.
- H2O + IMP <-> 5-Formamido-1-(5-phospho-D-ribosyl)imidazole-4-carboxamide in the cytosol. IMP Cyclohydrolase (EC 2.1.2.3, 3.5.4.10), encoded by 1159081.3.1777_12.peg. Rhea 18448; KEGG R01127; MetaNetX MNXR100783.
- L-glutamine + H2O + 5-Phospho-alpha-D-ribose 1-diphosphate -> L-glutamate + Diphosphate + 5-Phospho-beta-D-ribosylamine in the cytosol. Glutamine Phosphoribosyldiphosphate Amidotransferase (EC 2.4.2.14), encoded by 1159081.3.1781.peg. Rhea 14908; KEGG R01072; MetaNetX MNXR100287.
- ATP + Glycine + 5-Phospho-beta-D-ribosylamine -> ADP + N1-(5-Phospho-D-ribosyl)glycinamide + H+ + phosphate in the cytosol. phosphoribosylglycinamide synthetase (EC 6.3.4.13), encoded by 1159081.3.1776.peg. MetaNetX MNXR69784.
- 10-Formyltetrahydrofolate + N1-(5-Phospho-D-ribosyl)glycinamide -> N2-Formyl-N1-(5-phospho-D-ribosyl)glycinamide + H+ + 5,6,7,8-Tetrahydrofolate in the cytosol. phosphoribosylglycinamide formyltransferase, irreversible (EC 2.1.2.2), encoded by 1159081.3.1779_3.peg. MetaNetX MNXR2551.
- ATP + N2-Formyl-N1-(5-phospho-D-ribosyl)glycinamide + L-glutamine + H2O -> ADP + 2-(Formamido)-N1-(5-phospho-D-ribosyl)acetamidine + L-glutamate + H+ + phosphate in the cytosol. Phosphoribosylformylglycinamidine Synthase (EC 6.3.5.3), encoded by 1159081.3.1782_5_6.peg or 1159081.3.1782_5_6.peg. MetaNetX MNXR103165.
- ATP + 2-(Formamido)-N1-(5-phospho-D-ribosyl)acetamidine -> ADP + 5-amino-1-(5-phospho-D-ribosyl)imidazole + 2 H+ + phosphate in the cytosol. phosphoribosylaminoimidazole synthase (EC 6.3.3.1), encoded by 1159081.3.1780_8.peg. MetaNetX MNXR103157.
- 5-amino-1-(5-phospho-D-ribosyl)imidazole + ATP + Bicarbonate -> 5-amino-1-(5-phospho-D-ribosyl)imidazole-4-carboxylate + ADP + H+ + phosphate in the cytosol. Phosphoribosylaminoimidazole carboxylase (EC 4.1.1.21), encoded by 1159081.3.1773_9.peg. MetaNetX MNXR79878.
- 5-amino-1-(5-phospho-D-ribosyl)imidazole-4-carboxylate + L-aspartate + ATP -> (S)-2-[5-Amino-1-(5-phospho-D-ribosyl)imidazole-4-carboxamido]succinate + ADP + H+ + phosphate in the cytosol. phosphoribosylaminoimidazolesuccinocarboxamide synthase (EC 6.3.2.6), encoded by 1159081.3.1783_10.peg. MetaNetX MNXR103158.